Lplantarum.tcds.top4.gramPosN.cim8.manual (NoraBeier/cAAMsGEMs_of_SIHUMIx): Iron uptake and metabolism
Organism: an organism or community that the file does not name
4 reactions and 1 gene.
The model file names no subsystems; reactions are grouped by the subsystem or pathway that their identifiers have in BiGG, VMH, KEGG or MetaCyc, so a group may be only a fragment of its pathway.

1. Ferrypioverdine  Pputida specific  Ton dependent transport (FE3PYOVD2tonex)
   Ferrypyoverdine P putida KT2440 specific [extracellular space] + H+ [periplasm] → Ferrypyoverdine P putida KT2440 specific [periplasm] + H+ [cytosol]

2. Ferrypyoverdine  dissociation reduction  Pputida specific (FE3PYOVDDR2)
   2 Ferrypyoverdine P putida KT2440 specific + Reduced pyrroloquinoline-quinone ⇌ 2 Fe2+ + 2 H+ + Pyrroloquinoline-quinone + 2 Pyoverdine P putida specific  (periplasm)

3. Pyoverdine export system (PYOVD2tex)
   ATP [cytosol] + H2O [cytosol] + Pyoverdine P putida specific [periplasm] → ADP [cytosol] + H+ [cytosol] + Phosphate [cytosol] + Pyoverdine P putida specific [extracellular space]
   Genes: lcl_CP039121_1_prot_QMW82723_1_1232

4. Ferripyoverdine complex formation  P putida KT2440 specific (FE3PYOVDL2)
   Iron (Fe3+) + Pyoverdine P putida specific ⇌ Ferrypyoverdine P putida KT2440 specific  (extracellular space)
   Genes: none (spontaneous)